AGORA2 Bacteroides vulgatus ERR2230079: Purine synthesis
Organism: Bacteroides vulgatus ERR2230079
12 reactions and 12 genes.

1. adenylsuccinate lyase, EC 4.3.2.2
   N6-(1,2-Dicarboxyethyl)-AMP ⇌ AMP + Fumarate  (cytosol)
   Genes: ERR2230079.contigs.RAST.CDS.2822
   Rhea 16856; KEGG R01083; MetaNetX MNXR95493

2. adenylosuccinate lyase, EC 4.3.2.2
   (S)-2-[5-Amino-1-(5-phospho-D-ribosyl)imidazole-4-carboxamido]succinate ⇌ 5-Amino-1-(5-Phospho-D-ribosyl)imidazole-4-carboxamide + Fumarate  (cytosol)
   Genes: ERR2230079.contigs.RAST.CDS.2822
   MetaNetX MNXR95494

3. Phosphoribosylaminoimidazolecarboxamide Formyltransferase, EC 2.1.2.3
   10-Formyltetrahydrofolate + 5-Amino-1-(5-Phospho-D-ribosyl)imidazole-4-carboxamide ⇌ 5-Formamido-1-(5-phospho-D-ribosyl)imidazole-4-carboxamide + 5,6,7,8-Tetrahydrofolate  (cytosol)
   Genes: (ERR2230079.contigs.RAST.CDS.3852 or ERR2230079.contigs.RAST.CDS.3580) and (ERR2230079.contigs.RAST.CDS.3580 or ERR2230079.contigs.RAST.CDS.3852)
   Rhea 22195; KEGG R04560; MetaNetX MNXR95639

4. IMP Cyclohydrolase, EC 2.1.2.3, 3.5.4.10
   Water + IMP ⇌ 5-Formamido-1-(5-phospho-D-ribosyl)imidazole-4-carboxamide  (cytosol)
   Genes: (ERR2230079.contigs.RAST.CDS.3580 or ERR2230079.contigs.RAST.CDS.3852) and (ERR2230079.contigs.RAST.CDS.3580 or ERR2230079.contigs.RAST.CDS.3852)
   Rhea 18448; KEGG R01127; MetaNetX MNXR100783

5. Glutamine Phosphoribosyldiphosphate Amidotransferase, EC 2.4.2.14
   L-glutamine + Water + 5-Phospho-alpha-D-ribose 1-diphosphate → L-glutamate + Diphosphate + 5-Phospho-beta-D-ribosylamine  (cytosol)
   Genes: ERR2230079.contigs.RAST.CDS.1104 or ERR2230079.contigs.RAST.CDS.4210
   Rhea 14908; KEGG R01072; MetaNetX MNXR100287

6. phosphoribosylglycinamide synthetase, EC 6.3.4.13
   ATP + Glycine + 5-Phospho-beta-D-ribosylamine → ADP + N1-(5-Phospho-D-ribosyl)glycinamide + proton + hydrogenphosphate  (cytosol)
   Genes: ERR2230079.contigs.RAST.CDS.4328
   MetaNetX MNXR69784

7. phosphoribosylglycinamide formyltransferase, irreversible, EC 2.1.2.2
   10-Formyltetrahydrofolate + N1-(5-Phospho-D-ribosyl)glycinamide → N2-Formyl-N1-(5-phospho-D-ribosyl)glycinamide + proton + 5,6,7,8-Tetrahydrofolate  (cytosol)
   Genes: ERR2230079.contigs.RAST.CDS.4379
   MetaNetX MNXR2551

8. Phosphoribosylformylglycinamidine Synthase, EC 6.3.5.3
   ATP + N2-Formyl-N1-(5-phospho-D-ribosyl)glycinamide + L-glutamine + Water → ADP + 2-(Formamido)-N1-(5-phospho-D-ribosyl)acetamidine + L-glutamate + proton + hydrogenphosphate  (cytosol)
   Genes: ERR2230079.contigs.RAST.CDS.869 and unknown gene and ERR2230079.contigs.RAST.CDS.869
   MetaNetX MNXR103165

9. phosphoribosylaminoimidazole synthase, EC 6.3.3.1
   ATP + 2-(Formamido)-N1-(5-phospho-D-ribosyl)acetamidine → ADP + 5-amino-1-(5-phospho-D-ribosyl)imidazole + 2 proton + hydrogenphosphate  (cytosol)
   Genes: ERR2230079.contigs.RAST.CDS.886
   MetaNetX MNXR103157

10. Phosphoribosylaminoimidazole carboxylase, EC 4.1.1.21
   5-amino-1-(5-phospho-D-ribosyl)imidazole + ATP + Bicarbonate → 5-amino-1-(5-phospho-D-ribosyl)imidazole-4-carboxylate + ADP + proton + hydrogenphosphate  (cytosol)
   Genes: unknown gene and ERR2230079.contigs.RAST.CDS.609
   MetaNetX MNXR79878

11. phosphoribosylaminoimidazolesuccinocarboxamide synthase, EC 6.3.2.6
   5-amino-1-(5-phospho-D-ribosyl)imidazole-4-carboxylate + L-aspartate + ATP → (S)-2-[5-Amino-1-(5-phospho-D-ribosyl)imidazole-4-carboxamido]succinate + ADP + proton + hydrogenphosphate  (cytosol)
   Genes: ERR2230079.contigs.RAST.CDS.3947
   MetaNetX MNXR103158

12. GAR transformylase-T, EC 2.1.2.-
   ATP + Formate + N1-(5-Phospho-D-ribosyl)glycinamide → ADP + N2-Formyl-N1-(5-phospho-D-ribosyl)glycinamide + proton + hydrogenphosphate  (cytosol)
   Genes: ERR2230079.contigs.RAST.CDS.2064
   MetaNetX MNXR2552